pyruvate fermentation to hexanol (engineered) in an organism or community that the file does not name
Subsystem of B_producta (DriesClose/Validation-PaRMMoSaHN), a genome-scale metabolic model of an organism or community that the file does not name. It holds 40 reactions and 17 genes.

1. (S)-3-Hydroxybutanoyl-CoA:NAD+ oxidoreductase, EC 1.1.1.35
   NAD + (S)-3-Hydroxybutyryl-CoA <=> H+ + NADH + Acetoacetyl-CoA  (cytosol)
   Genes: OCPOBL_18975
   KEGG R01975; MetaNetX MNXR100541

2. Acetyl-CoA:acetyl-CoA C-acetyltransferase, EC 2.3.1.16, 2.3.1.9
   2 Acetyl-CoA <=> CoA + Acetoacetyl-CoA  (cytosol)
   Genes: OCPOBL_18985
   KEGG R00238; MetaNetX MNXR95194

3. (S)-3-Hydroxybutanoyl-CoA hydro-lyase, EC 4.2.1.55
   (S)-3-Hydroxybutyryl-CoA <=> H2O + Crotonyl-CoA  (cytosol)
   Genes: OCPOBL_18980
   KEGG R03026; MetaNetX MNXR97883

4. Butanoyl-CoA:(acceptor) 2,3-oxidoreductase, EC 1.3.1.44
   H+ + NADH + Crotonyl-CoA => NAD + Butyryl-CoA  (cytosol)
   Genes: OCPOBL_12825
   KEGG R01171; MetaNetX MNXR95305

5. butanoyl-CoA:acetyl-CoA C-butanoyltransferase, EC 2.3.1.9, 2.3.1.16
   Acetyl-CoA + Butyryl-CoA <=> CoA + 3-Oxohexanoyl-CoA  (cytosol)
   Genes: OCPOBL_18985
   KEGG R01177; MetaNetX MNXR95196

6. (S)-Hydroxyhexanoyl-CoA:NAD+ oxidoreductase, EC 1.1.1.35
   NAD + (S)-Hydroxyhexanoyl-CoA <=> H+ + NADH + 3-Oxohexanoyl-CoA  (cytosol)
   Genes: OCPOBL_18975
   KEGG R04748; MetaNetX MNXR100543

7. (3R)-3-Hydroxybutanoyl-CoA hydro-lyase, EC 4.2.1.55
   (R)-3-Hydroxybutanoyl-CoA <=> H2O + Crotonyl-CoA  (cytosol)
   Genes: OCPOBL_18980
   KEGG R03027; MetaNetX MNXR107898

8. rxn03874, EC 4.2.1.55
   H2O + H+ + Crotonyl-CoA <=> 3-Hydroxybutanoyl-CoA  (cytosol)
   Genes: OCPOBL_18980
   KEGG R05595; MetaNetX MNXR109706

9. (S)-3-Hydroxydodecanoyl-CoA hydro-lyase, EC 4.2.1.74
   (S)-3-Hydroxydodecanoyl-CoA <=> H2O + (2E)-Dodecenoyl-CoA  (cytosol)
   Genes: OCPOBL_18980
   KEGG R04170; MetaNetX MNXR97890

10. (S)-3-Hydroxyhexadecanoyl-CoA:NAD+ oxidoreductase, EC 1.1.1.35
   NAD + (S)-3-Hydroxyhexadecanoyl-CoA <=> H+ + NADH + 3-Oxopalmitoyl-CoA  (cytosol)
   Genes: OCPOBL_18975
   KEGG R04737; MetaNetX MNXR100548

11. (S)-3-Hydroxyhexadecanoyl-CoA hydro-lyase, EC 4.2.1.74
   (S)-3-Hydroxyhexadecanoyl-CoA <=> H2O + (2E)-Hexadecenoyl-CoA  (cytosol)
   Genes: OCPOBL_18980
   KEGG R04738; MetaNetX MNXR97892

12. (S)-3-Hydroxydodecanoyl-CoA:NAD+ oxidoreductase, EC 1.1.1.35
   NAD + (S)-3-Hydroxydodecanoyl-CoA <=> H+ + NADH + 3-Oxododecanoyl-CoA  (cytosol)
   Genes: OCPOBL_18975
   KEGG R04741; MetaNetX MNXR100546

13. (S)-Hydroxydecanoyl-CoA:NAD+ oxidoreductase, EC 1.1.1.35
   NAD + (S)-Hydroxydecanoyl-CoA <=> H+ + NADH + 3-Oxodecanoyl-CoA  (cytosol)
   Genes: OCPOBL_18975
   KEGG R04743; MetaNetX MNXR100545

14. (S)-Hydroxydecanoyl-CoA hydro-lyase, EC 4.2.1.74
   (S)-Hydroxydecanoyl-CoA <=> H2O + (2E)-Decenoyl-CoA  (cytosol)
   Genes: OCPOBL_18980
   KEGG R04744; MetaNetX MNXR97889

15. (S)-Hydroxyoctanoyl-CoA:NAD+ oxidoreductase, EC 1.1.1.35
   NAD + (S)-Hydroxyoctanoyl-CoA <=> H+ + NADH + 3-Oxooctanoyl-CoA  (cytosol)
   Genes: OCPOBL_18975
   KEGG R04745; MetaNetX MNXR100544

16. (S)-Hydroxyoctanoyl-CoA hydro-lyase, EC 4.2.1.74
   (S)-Hydroxyoctanoyl-CoA <=> H2O + (2E)-Octenoyl-CoA  (cytosol)
   Genes: OCPOBL_18980
   KEGG R04746; MetaNetX MNXR97888

17. (S)-Hydroxyhexanoyl-CoA hydro-lyase, EC 4.2.1.74
   (S)-Hydroxyhexanoyl-CoA <=> H2O + (2E)-Hexenoyl-CoA  (cytosol)
   Genes: OCPOBL_18980
   KEGG R04749; MetaNetX MNXR97886

18. trans-2-hexenoyl-CoA  reductase (NAD+), EC 1.3.1.44
   H+ + NADH + (2E)-Hexenoyl-CoA => NAD + Hexanoyl-CoA  (cytosol)
   Genes: OCPOBL_12825
   MetaNetX MNXR117632

19. 3alpha,7alpha,24-trihydroxy-5beta-cholestanoyl-CoA:NAD+ oxidoreductase, EC 1.1.1.35
   NAD + 3alpha,7alpha,24-Trihydroxy-5beta-cholestanoyl-CoA <=> H+ + NADH + 3alpha,7alpha-Dihydroxy-5beta-24-oxocholestanoyl-CoA  (cytosol)
   Genes: OCPOBL_18975
   KEGG R04810; MetaNetX MNXR109134

20. 3alpha,7alpha,12alpha,24-tetrahydroxy-5beta-cholestanoyl-CoA:NAD+ oxidoreductase, EC 1.1.1.35
   NAD + 3alpha,7alpha,12alpha,24-Tetrahydroxy-5beta-cholestanoyl-CoA <=> H+ + NADH + 3alpha,7alpha,12alpha-Trihydroxy-5beta-24-oxocholestanoyl-CoA  (cytosol)
   Genes: OCPOBL_18975
   KEGG R04812; MetaNetX MNXR109136

21. 3alpha,7alpha,12alpha,24-tetrahydroxy-5beta-cholestanoyl-CoA:NAD+ oxidoreductase, EC 1.1.1.35
   NAD + (24R,25R)-3alpha,7alpha,12alpha,24-Tetrahydroxy-5beta-cholestan-26- oyl-CoA <=> H+ + NADH + 3alpha,7alpha,12alpha-Trihydroxy-5beta-24-oxocholestanoyl-CoA  (cytosol)
   Genes: OCPOBL_18975

22. (3S)-3-Hydroxyacyl-CoA:NAD+ oxidoreductase, EC 1.1.1.35
   NAD + (Hydroxymethylphenyl)succinyl-CoA <=> H+ + NADH + Benzoylsuccinyl-CoA  (cytosol)
   Genes: OCPOBL_18975
   KEGG R05575; MetaNetX MNXR109693

23. (S)-3-hydroxyacyl-CoA:NAD+ oxidoreductase, EC 1.1.1.35
   H+ + NADH + 3-Oxoadipyl-CoA => NAD + (3S)-3-Hydroxyadipyl-CoA  (cytosol)
   Genes: OCPOBL_18975
   KEGG R06941; MetaNetX MNXR100555

24. (3S)-3-Hydroxyacyl-CoA:NAD+ oxidoreductase, EC 1.1.1.35
   NAD + (S)-3-Hydroxyacyl-CoA <=> H+ + NADH + 3-Oxoacyl-CoA  (cytosol)
   Genes: OCPOBL_18975
   KEGG R01778; MetaNetX MNXR100551

25. (3S)-3-Hydroxyacyl-CoA hydro-lyase, EC 4.2.1.74
   (S)-3-Hydroxyacyl-CoA <=> H2O + trans-2-Enoyl-CoA  (cytosol)
   Genes: OCPOBL_18980
   KEGG R02685; MetaNetX MNXR107667

26. (S)-3-Hydroxytetradecanoyl-CoA:NAD+ oxidoreductase, EC 1.1.1.35
   H+ + NADH + 3-Oxotetradecanoyl-CoA => NAD + (S)-3-Hydroxytetradecanoyl-CoA  (cytosol)
   Genes: OCPOBL_18975
   KEGG R04739; MetaNetX MNXR100547

27. (S)-3-Hydroxytetradecanoyl-CoA hydro-lyase, EC 4.2.1.74
   (S)-3-Hydroxytetradecanoyl-CoA <=> H2O + (2E)-Tetradecenoyl-CoA  (cytosol)
   Genes: OCPOBL_18980
   KEGG R04740; MetaNetX MNXR97891

28. rxn07679, EC 4.2.1.74
   3-Hydroxy-OPC8-CoA <=> H2O + trans-2-Enoyl-OPC8-CoA  (cytosol)
   Genes: OCPOBL_18980
   KEGG R07889; MetaNetX MNXR111472

29. rxn07680, EC 1.1.1.35
   NAD + 3-Hydroxy-OPC8-CoA <=> H+ + NADH + 3-Oxo-OPC8-CoA  (cytosol)
   Genes: OCPOBL_18975
   KEGG R07890; MetaNetX MNXR111473

30. rxn07683, EC 4.2.1.74
   3-Hydroxy-OPC6-CoA <=> H2O + trans-2-Enoyl-OPC6-CoA  (cytosol)
   Genes: OCPOBL_18980
   KEGG R07893; MetaNetX MNXR111476

31. rxn07684, EC 1.1.1.35
   NAD + 3-Hydroxy-OPC6-CoA <=> H+ + NADH + 3-Oxo-OPC6-CoA  (cytosol)
   Genes: OCPOBL_18975
   KEGG R07894; MetaNetX MNXR111477

32. rxn07687, EC 4.2.1.74
   3-Hydroxy-OPC4-CoA <=> H2O + trans-2-Enoyl-OPC4-CoA  (cytosol)
   Genes: OCPOBL_18980
   KEGG R07897; MetaNetX MNXR111480

33. rxn07688, EC 1.1.1.35
   NAD + 3-Hydroxy-OPC4-CoA <=> H+ + NADH + 3-Oxo-OPC4-CoA  (cytosol)
   Genes: OCPOBL_18975
   KEGG R07898; MetaNetX MNXR111481

34. 3-hydroxy-5-methylhex-4-enoyl-CoA:NAD+ oxidoreductase, EC 1.1.1.35
   NAD + 3-Hydroxy-5-methylhex-4-enoyl-CoA <=> H+ + NADH + 5-Methyl-3-oxo-4-hexenoyl-CoA  (cytosol)
   Genes: OCPOBL_18975
   KEGG R08094; MetaNetX MNXR111673

35. 3-hydroxyacyl-CoA dehydrogenase (3-oxooctadecanoyl-CoA), EC 1.1.1.35
   NAD + (S)-3-Hydroxyoctadecanoyl-CoA => H+ + NADH + 3-Oxostearoyl-CoA  (cytosol)
   Genes: OCPOBL_18975

36. 3-Hydroxy-2-methylpropanoate:NAD+ oxidoreductase, EC 1.1.1.35
   NAD + (2R)-3-hydroxy-2-methylpropanoate <=> H+ + NADH + (2S)-2-methyl-3-oxopropanoate  (cytosol)
   Genes: OCPOBL_06065 or OCPOBL_13295 or OCPOBL_18975

37. trans-2-enoyl-CoA reductase (NAD+), EC 1.3.1.44
   H+ + NADH + 4-methylpent-2-enoyl-CoA => NAD + 4-methylpentanoyl-CoA  (cytosol)
   Genes: OCPOBL_12825

38. pyruvate ferredoxin oxidoreductase, EC 1.2.7.1, 1.2.7.2
   H+ + CO2 + Acetyl-CoA + 2 Reducedferredoxin <=> Pyruvate + CoA + 2 Oxidizedferredoxin  (cytosol)
   Genes: OCPOBL_25175

39. PDH2, EC 1.2.7.1, 1.2.7.2
   2 H+ + Pyruvate + FMN + CoA => CO2 + Acetyl-CoA + FMNH2  (cytosol)
   Genes: OCPOBL_25175

40. 2-oxobutanoate:ferredoxin 2-oxidoreductase (CoA-propionylating), EC 1.2.7.1, 1.2.7.2
   CoA + 2-Oxobutyrate + 2 Oxidizedferredoxin => H+ + CO2 + Propionyl-CoA + 2 Reducedferredoxin  (cytosol)
   Genes: (OCPOBL_00450 or OCPOBL_19105 or OCPOBL_25175 or OCPOBL_28265) and (OCPOBL_00455 or OCPOBL_19100) and (OCPOBL_03960 or OCPOBL_11025 or OCPOBL_18810 or OCPOBL_26950) and OCPOBL_28275